Fatty Acid Metabolism in an organism or community that the file does not name
Subsystem of SRR9220450.asm1 (Gibbons-Lab/2021_microbiome_course_data), a genome-scale metabolic model of an organism or community that the file does not name. It holds 141 reactions and 14 genes.
The model file names no subsystems; reactions are grouped by the subsystem or pathway that their identifiers have in BiGG, VMH, KEGG or MetaCyc, so a group may be only a fragment of its pathway.

1. 3R 3 Hydroxypentanoyl CoA reductase
   3-Hydroxypentoyl-CoA + NADP+ -> 3 Oxopentanoyl CoA + H+ + NADPH  (cytosol)
   Genes: k141_78_5

2. 3 Oxopentanoyl CoA thiolase
   3 Oxopentanoyl CoA + CoA -> Acetyl-CoA + Propanoyl-CoA  (cytosol)
   Genes: k141_78_6

3. Fatty acid synthase  n C80   lumped reaction, EC 2.3.1.85
   Acetyl-CoA + 8 H+ + 3 Malonyl CoA + 6 NADPH -> 3 CO2 + 4 CoA + 2 H2O + 6 NADP+ + Octanoate (n-C8:0)  (cytosol)
   Genes: k141_124_151

4. Fatty acid synthase  n C100, EC 2.3.1.85
   3 H+ + Malonyl CoA + 2 NADPH + Octanoate (n-C8:0) -> CO2 + CoA + Decanoate (n-C10:0) + H2O + 2 NADP+  (cytosol)
   Genes: k141_124_151

5. Fatty acid synthase  n C120, EC 2.3.1.85
   Decanoate (n-C10:0) + 3 H+ + Malonyl CoA + 2 NADPH -> CO2 + CoA + Dodecanoate (n-C12:0) + H2O + 2 NADP+  (cytosol)
   Genes: k141_124_151

6. Fatty acid synthase  n C140, EC 2.3.1.85
   Dodecanoate (n-C12:0) + 3 H+ + Malonyl CoA + 2 NADPH -> CO2 + CoA + H2O + 2 NADP+ + Tetradecanoate (n-C14:0)  (cytosol)
   Genes: k141_124_151 or k141_92_65

7. Fatty acid oxidation (tetradecanoate)
   ATP + 7 CoA + 6 FAD + 6 H2O + 6 NAD+ + Tetradecanoate (n-C14:0) -> 7 Acetyl-CoA + AMP + 6 FADH2 + 6 H+ + 6 NADH + Diphosphate  (cytosol)
   Genes: k141_109_16 and k141_124_90

8. Fatty acid synthase  n C160, EC 2.3.1.85
   3 H+ + Malonyl CoA + 2 NADPH + Tetradecanoate (n-C14:0) -> CO2 + CoA + H2O + Hexadecanoate (n-C16:0) + 2 NADP+  (cytosol)
   Genes: k141_124_151

9. Fatty acid oxidation (n-C16:0)
   ATP + 8 CoA + 7 FAD + 7 H2O + Hexadecanoate (n-C16:0) + 7 NAD+ -> 8 Acetyl-CoA + AMP + 7 FADH2 + 7 H+ + 7 NADH + Diphosphate  (cytosol)
   Genes: k141_109_16 and k141_124_90

10. Fatty acid synthase  n C180, EC 2.3.1.85
   3 H+ + Hexadecanoate (n-C16:0) + Malonyl CoA + 2 NADPH -> CO2 + CoA + H2O + 2 NADP+ + Octadecanoate (n-C18:0)  (cytosol)
   Genes: k141_124_151

11. Fatty acid oxidation (octadecanoate)
   ATP + 9 CoA + 8 FAD + 8 H2O + 8 NAD+ + Octadecanoate (n-C18:0) -> 9 Acetyl-CoA + AMP + 8 FADH2 + 8 H+ + 8 NADH + Diphosphate  (cytosol)
   Genes: k141_109_16 and k141_124_90

12. Fatty acid synthase  n C181
   4 H+ + Hexadecanoate (n-C16:0) + Malonyl CoA + 3 NADPH + O2 -> CO2 + CoA + 3 H2O + 3 NADP+ + Octadecenoate (n-C18:1)  (cytosol)
   Genes: k141_124_151

13. FAO10
   ATP + 9 CoA + 7 FAD + 8 H2O + 8 NAD+ + Octadecenoate (n-C18:1) -> 9 Acetyl-CoA + AMP + 7 FADH2 + 8 H+ + 8 NADH + Diphosphate  (cytosol)
   Genes: k141_109_16 and k141_124_90

14. Fatty acid synthase  n C161
   4 H+ + Malonyl CoA + 3 NADPH + O2 + Tetradecanoate (n-C14:0) -> CO2 + CoA + 3 H2O + Hexadecenoate (n-C16:1) + 3 NADP+  (cytosol)
   Genes: k141_124_151

15. FAO11
   ATP + 8 CoA + 6 FAD + 7 H2O + Hexadecenoate (n-C16:1) + 7 NAD+ -> 8 Acetyl-CoA + AMP + 6 FADH2 + 7 H+ + 7 NADH + Diphosphate  (cytosol)
   Genes: k141_109_16 and k141_124_90

16. Long-Chain-Fatty-Acid Coenzyme A Ligase
   ATP + CoA + Dodecanoate (n-C12:0) -> AMP + Dodecanoyl-CoA (n-C12:0CoA) + Diphosphate  (cytosol)
   Genes: k141_124_109 or k141_41_26 or k141_60_167

17. Acyl CoA dehydrogenase  acyl CoA dehydrogenase  oleicyl CoA   C181d9
   FAD + Octadecenoyl-CoA (n-C18:1CoA) <-> FADH2 + Trans cis octadeca 2 9 dienoyl CoA  (cytosol)
   Genes: k141_75_32

18. 3 hydroxyacyl CoA dehydratase  3 hydroxy  9Z  octadecenyl CoA
   S 3 hydroxy 9Z octadecenyl CoA <-> H2O + Trans cis octadeca 2 9 dienoyl CoA  (cytosol)
   Genes: k141_78_5 or k141_98_161

19. 3 hydroxyacyl CoA dehydratase  3 hydroxy  11Z  octadecenyl CoA
   3 hydroxy 11Z octadecenyl CoA <-> H2O + Trans cis octadeca 2 11 dienoyl CoA  (cytosol)
   Genes: k141_78_5 or k141_98_161

20. Acyl CoA dehydrogenase  vaccenyl CoA
   FAD + Vaccenyl coenzyme A <-> FADH2 + Trans cis octadeca 2 11 dienoyl CoA  (cytosol)
   Genes: k141_75_32

21. 3 hydroxyacyl CoA dehydratase  3 hydroxy  9Z  hexadecenyl CoA
   S 3 hydroxy 9Z hexadecenyl CoA <-> H2O + (E)-hexadec-2-enoyl-CoA  (cytosol)
   Genes: k141_78_5 or k141_98_161

22. Acyl CoA dehydrogenase  cis hexadec 9 enoyl CoA
   FAD + Hexadecenoyl-CoA (n-C16:1CoA) <-> FADH2 + (E)-hexadec-2-enoyl-CoA  (cytosol)
   Genes: k141_75_32

23. 3 hydroxyacyl CoA dehydratase  3 hydroxy  7Z  tetradecenyl CoA
   S 3 hydroxy 7Z tetradecenyl CoA <-> H2O + Trans cis tetradeca 2 7 dienoyl CoA  (cytosol)
   Genes: k141_78_5 or k141_98_161

24. Acyl CoA dehydrogenase  cis tetradec 7 enoyl CoA
   FAD + Tetradecenoyl-CoA (n-C14:1CoA) <-> FADH2 + Trans cis tetradeca 2 7 dienoyl CoA  (cytosol)
   Genes: k141_75_32

25. 3 hydroxyacyl CoA dehydratase  3 hydroxy  5Z  dodedecenyl CoA
   S 3 hydroxy 5Z dodedecenyl CoA <-> Trans cis dodedeca 2 5 dienoyl CoA + H2O  (cytosol)
   Genes: k141_78_5 or k141_98_161

26. Acyl CoA dehydrogenase  cis dodedec 5 enoyl CoA  C121d5
   Cis dodedec 5 enoyl CoA + FAD + H+ <-> Trans cis dodedeca 2 5 dienoyl CoA + FADH2  (cytosol)
   Genes: k141_75_32

27. 3 hydroxyacyl CoA dehydratase  3 hydroxy  7Z  hexadecenyl CoA
   S 3 hydroxy 7Z hexadecenyl CoA <-> H2O + Trans cis hexadeca 2 7 dienoyl CoA  (cytosol)
   Genes: k141_78_5 or k141_98_161

28. Acyl CoA dehydrogenase  cis hexadec 7 enoyl CoA
   FAD + Cis hexadec 7 enoyl CoA <-> FADH2 + Trans cis hexadeca 2 7 dienoyl CoA  (cytosol)
   Genes: k141_75_32

29. 3 hydroxyacyl CoA dehydratase  3 hydroxy  5Z  tetradecenyl CoA
   3-hydroxy-(5Z)-dodecenoyl-CoA <-> H2O + Trans cis tetradeca 2 5 dienoyl CoA  (cytosol)
   Genes: k141_78_5 or k141_98_161

30. Acyl CoA dehydrogenase  cis tetradec 5 enoyl CoA
   FAD + Cis tetradec 5 enoyl CoATetradecenoyl CoA n C141d5CoA <-> FADH2 + Trans cis tetradeca 2 5 dienoyl CoA  (cytosol)
   Genes: k141_75_32

31. 3 hydroxyacyl CoA dehydratase  3 hydroxy  6Z  octadecenyl CoA
   S 3 hydroxy 6Z octadecenyl CoA <-> H2O + Trans cis octadeca 2 6 dienoyl CoA  (cytosol)
   Genes: k141_78_5 or k141_98_161

32. Acyl CoA dehydrogenase  petroselenyl CoA
   FAD + Petroselenic coenzyme A + 2 H+ <-> FADH2 + Trans cis octadeca 2 6 dienoyl CoA  (cytosol)
   Genes: k141_75_32

33. 3 hydroxyacyl CoA dehydratase  3 hydroxy  4Z  hexadecenyl CoA
   S 3 hydroxy 4Z hexadecenyl CoA <-> H2O + Trans cis hexadeca 2 4 dienoyl CoA  (cytosol)
   Genes: k141_78_5 or k141_98_161

34. Acyl CoA dehydrogenase  cis hexadec 4 enoyl CoA
   FAD + Cis hexadec 4 enoyl CoA + H+ <-> FADH2 + Trans cis hexadeca 2 4 dienoyl CoA  (cytosol)
   Genes: k141_75_32

35. 3 hydroxyacyl CoA dehydratase  3 hydroxy  9Z 12Z  octadec dienyl CoA
   S 3 hydroxy 9Z 12Z octadecedienyl CoA <-> H2O + Trans cis cis octadeca 2 9 12 trienoyl CoA  (cytosol)
   Genes: k141_78_5 or k141_98_161

36. Acyl CoA dehydrogenase  linoleic coenzyme A
   FAD + Linoleic coenzyme A <-> FADH2 + Trans cis cis octadeca 2 9 12 trienoyl CoA + 2 H+  (cytosol)
   Genes: k141_75_32

37. 3 hydroxyacyl CoA dehydratase  3 hydroxy  7Z 10Z  hexadec dienyl CoA
   3-hydroxy-(7Z,10Z)-hexadecadienoyl-CoA <-> H2O + Trans cis cis hexadeca 2 7 10 trienoyl CoA  (cytosol)
   Genes: k141_78_5 or k141_98_161

38. Acyl CoA dehydrogenase  cis cis hexadec 7 10 dienoyl CoA
   FAD + Cis cis hexadec 7 10 dienoyl CoA <-> FADH2 + Trans cis cis hexadeca 2 7 10 trienoyl CoA  (cytosol)
   Genes: k141_75_32

39. 3 hydroxyacyl CoA dehydratase  3 hydroxy  5Z 8Z  tetradec dienyl CoA
   S 3 hydroxy 5Z 8Z tetradecedienyl CoA <-> H2O + Trans cis cis tetradec 2 5 8 trienoyl CoA  (cytosol)
   Genes: k141_78_5 or k141_98_161

40. Acyl CoA dehydrogenase  cis cis tetradec 5 8 dienoyl CoA
   FAD + Cis cis tetradec 5 8 dienoyl CoA <-> FADH2 + Trans cis cis tetradec 2 5 8 trienoyl CoA  (cytosol)
   Genes: k141_75_32

41. 3 hydroxyacyl CoA dehydratase  3 hydroxy  6Z  dodedecenyl CoA
   S 3 hydroxy 6Z dodedecenyl CoA <-> Trans cis dodedec 2 6 dienoyl CoA + H2O  (cytosol)
   Genes: k141_78_5 or k141_98_161

42. 3 hydroxyacyl CoA dehydratase  3 hydroxy  4Z  decenyl CoA
   3 Hydroxy 4Z decenoyl CoA <-> 2 trans 4 cis decadienoyl CoA + H2O  (cytosol)
   Genes: k141_78_5 or k141_98_161

43. 2 4 dienoyl CoA reductase
   2 trans 4 cis decadienoyl CoA + H+ + NADPH -> Trans-Dec-2-enoyl-CoA + NADP+  (cytosol)
   Genes: k141_118_46

44. Acyl CoA dehydrogenase  4 cis decenoyl CoA
   4 cis decenoyl CoA + FAD + 2 H+ <-> 2 trans 4 cis decadienoyl CoA + FADH2  (cytosol)
   Genes: k141_75_32

45. Fatty acid  CoA ligase  tetradecenoate, EC 6.2.1.3
   ATP + CoA + Tetradecenoate (n-C14:1) -> AMP + Diphosphate + Tetradecenoyl-CoA (n-C14:1CoA)  (cytosol)
   Genes: k141_124_109 or k141_41_26 or k141_60_167

46. Fatty acid CoA ligase  octadecenoate transport via vectoral Co A coupling
   ATP [cytosol] + CoA [cytosol] + H+ [periplasm] + Vaccenic acid [periplasm] -> AMP [cytosol] + H+ [cytosol] + Diphosphate [cytosol] + Vaccenyl coenzyme A [cytosol]
   Genes: k141_60_167

47. Palmitoyl Coenzyme A Hydrolase
   H2O + Vaccenyl coenzyme A -> CoA + H+ + Vaccenic acid  (cytosol)
   Genes: k141_18_94

48. Fatty acid CoA ligase  petroselenic acid transport via vectoral Co A coupling
   ATP [cytosol] + CoA [cytosol] + H+ [periplasm] + Petroselaidic acid [periplasm] -> AMP [cytosol] + H+ [cytosol] + Diphosphate [cytosol] + Petroselenic coenzyme A [cytosol]
   Genes: k141_60_167

49. Fatty acid CoA ligase  linoleic acid transport via vectoral Co A coupling
   ATP [cytosol] + CoA [cytosol] + H+ [periplasm] + Linoleic acid (all cis C18:2) n-6 [periplasm] -> AMP [cytosol] + H+ [cytosol] + Linoleic coenzyme A [cytosol] + Diphosphate [cytosol]
   Genes: k141_60_167

50. Linoleoyl-CoA hydrolase (18:2(9Z,12Z)), EC 3.1.2.2
   H2O + Linoleic coenzyme A -> CoA + H+ + Linoleic acid (all cis C18:2) n-6  (cytosol)
   Genes: k141_18_94

51. Fatty acid  CoA ligase  hexanoate
   ATP + CoA + Hexanoate (n-C6:0) -> AMP + Hexanoyl-CoA (n-C6:0CoA) + Diphosphate  (cytosol)
   Genes: k141_60_167

52. Fatty acid  CoA ligase  heptanoate transport via vectoral Co A coupling
   ATP [cytosol] + CoA [cytosol] + H+ [periplasm] + Heptanoate [periplasm] -> AMP [cytosol] + H+ [cytosol] + Heptanoyl-COA [cytosol] + Diphosphate [cytosol]
   Genes: k141_60_167

53. Acyl CoA dehydrogenase  heptanoyl CoA
   FAD + Heptanoyl-COA + 2 H+ <-> FADH2 + Hep 2 enoyl CoA  (cytosol)
   Genes: k141_75_32

54. 3 hydroxyacyl CoA dehydratase  3 hydroxyheptanoyl CoA
   H2O + Hep 2 enoyl CoA <-> 3 Hydroxyheptanoyl CoA  (cytosol)
   Genes: k141_78_5 or k141_98_161

55. 3 hydroxyacyl CoA dehydrogenase   3 oxoheptaryl CoA
   3 Hydroxyheptanoyl CoA + NAD+ -> 3 oxoheptanoyl CoA + H+ + NADH  (cytosol)
   Genes: k141_78_5

56. Acetyl CoA C acyltransferase  3 oxoheptaryl CoA
   3 oxoheptanoyl CoA + CoA -> Acetyl-CoA + Pentanoyl-CoA  (cytosol)
   Genes: k141_78_6 or k141_96_28

57. Fatty acid CoA thioesterase  pentanoate
   H2O + Pentanoyl-CoA -> CoA + H+ + Pentanoate  (cytosol)
   Genes: k141_18_94

58. Fatty acid  CoA ligase  pentanoate
   ATP + CoA + Pentanoate -> AMP + Diphosphate + Pentanoyl-CoA  (cytosol)
   Genes: k141_60_167

59. Fatty acid CoA thioesterase  heptanoate
   H2O + Heptanoyl-COA -> CoA + H+ + Heptanoate  (cytosol)
   Genes: k141_18_94

60. Acyl-CoA synthetase (7:0)
   ATP + CoA + Heptanoate -> AMP + Heptanoyl-COA + Diphosphate  (cytosol)
   Genes: k141_60_167

61. Fatty acid  CoA ligase  nonanoic acid transport via vectoral Co A coupling
   ATP [cytosol] + CoA [cytosol] + H+ [periplasm] + Nonanoate [periplasm] -> AMP [cytosol] + H+ [cytosol] + Nonanoyl CoA [cytosol] + Diphosphate [cytosol]
   Genes: k141_60_167

62. Acyl CoA dehydrogenase  nonanoyl CoA
   FAD + Nonanoyl CoA <-> FADH2 + Nona 2 enoyl CoA + 2 H+  (cytosol)
   Genes: k141_75_32

63. 3 hydroxyacyl CoA dehydratase  3 hydroxynonanoyl CoA
   H2O + Nona 2 enoyl CoA <-> 3 Hydroxynonanoyl CoA  (cytosol)
   Genes: k141_78_5 or k141_98_161

64. 3 hydroxyacyl CoA dehydrogenase  3 oxononaryl CoA
   3 Hydroxynonanoyl CoA + NAD+ -> 3 Oxononanoyl CoA + H+ + NADH  (cytosol)
   Genes: k141_78_5

65. Acetyl CoA C acyltransferase  3 oxononaryl CoA
   3 Oxononanoyl CoA + CoA -> Acetyl-CoA + Heptanoyl-COA  (cytosol)
   Genes: k141_78_6 or k141_96_28

66. Fatty acid CoA thioesterase  nonanoate
   H2O + Nonanoyl CoA -> CoA + H+ + Nonanoate  (cytosol)
   Genes: k141_18_94

67. Fatty acid  CoA ligase  nonanoic acid
   ATP + CoA + Nonanoate -> AMP + Nonanoyl CoA + Diphosphate  (cytosol)
   Genes: k141_60_167

68. Fatty acid  CoA ligase  Phenyl decanoate transport via vectoral Co A coupling
   ATP [cytosol] + CoA [cytosol] + H+ [periplasm] + 10 Phenyldecanoic acid [periplasm] -> AMP [cytosol] + H+ [cytosol] + Phenyl Decanoyl CoA Phe C100CoA [cytosol] + Diphosphate [cytosol]
   Genes: k141_60_167

69. Acyl CoA dehydrogenase  Phenyldecanoyl CoA
   FAD + Phenyl Decanoyl CoA Phe C100CoA + 2 H+ <-> FADH2 + Phenyl deca 2 enoyl CoA  (cytosol)
   Genes: k141_75_32

70. 3 hydroxyacyl CoA dehydratase  3 hydroxyphenyldecanoyl CoA
   H2O + Phenyl deca 2 enoyl CoA <-> 3 Hydroxyphenyldecanoyl CoA  (cytosol)
   Genes: k141_78_5 or k141_98_161

71. 3 hydroxyacyl CoA dehydrogenase  3 oxophenydecanoyl CoA
   3 Hydroxyphenyldecanoyl CoA + NAD+ -> 3 Oxophenyldecanoyl CoA + H+ + NADH  (cytosol)
   Genes: k141_78_5

72. Acetyl CoA C acyltransferase  3 oxophenyldecanoyl CoA
   3 Oxophenyldecanoyl CoA + CoA -> Acetyl-CoA + Phenyl Octanoyl CoA Phe C80CoA  (cytosol)
   Genes: k141_78_6

73. Acyl CoA dehydrogenase  Phenyloctanoyl CoA
   FAD + Phenyl Octanoyl CoA Phe C80CoA + 2 H+ <-> FADH2 + Phenyl octa 2 enoyl CoA  (cytosol)
   Genes: k141_75_32

74. 3 hydroxyacyl CoA dehydratase  3 hydroxyphenyloctanoyl CoA
   H2O + Phenyl octa 2 enoyl CoA <-> 3 Hydroxyphenyloctanoyl CoA  (cytosol)
   Genes: k141_78_5 or k141_98_161

75. 3 hydroxyacyl CoA dehydrogenase  3 oxophenyoctanoyl CoA
   3 Hydroxyphenyloctanoyl CoA + NAD+ -> 3 Oxophenyloctanoyl CoA + H+ + NADH  (cytosol)
   Genes: k141_78_5

76. Acetyl CoA C acyltransferase  3 oxophenyloctanoyl CoA
   3 Oxophenyloctanoyl CoA + CoA -> Acetyl-CoA + Phenyl Hexanoyl CoA Phe C160CoA  (cytosol)
   Genes: k141_78_6

77. Acyl CoA dehydrogenase  Phenylhexanoyl CoA
   FAD + Phenyl Hexanoyl CoA Phe C160CoA + 2 H+ <-> FADH2 + Phenyl hexa 2 enoyl CoA  (cytosol)
   Genes: k141_75_32

78. 3 hydroxyacyl CoA dehydratase  3 hydroxyphenylhexanoyl CoA
   H2O + Phenyl hexa 2 enoyl CoA <-> 3 Hydroxyphenylhexanoyl CoA  (cytosol)
   Genes: k141_78_5 or k141_98_161

79. 3 hydroxyacyl CoA dehydrogenase  3 oxophenyhexanoyl CoA
   3 Hydroxyphenylhexanoyl CoA + NAD+ -> 3 Oxophenylhexanoyl CoA + H+ + NADH  (cytosol)
   Genes: k141_78_5

80. Acetyl CoA C acyltransferase  3 oxophenylhexanoyl CoA
   3 Oxophenylhexanoyl CoA + CoA -> Acetyl-CoA + 4 Phenyl butyryl CoA Phe C4CoA  (cytosol)
   Genes: k141_78_6

81. Acyl CoA dehydrogenase  Phenylbutyryl CoA
   FAD + 4 Phenyl butyryl CoA Phe C4CoA + 2 H+ <-> FADH2 + 4 Phenyl but 2 enoyl CoA  (cytosol)
   Genes: k141_75_32

82. 3 hydroxyacyl CoA dehydratase  3 hydroxyphenylbutyryl CoA
   H2O + 4 Phenyl but 2 enoyl CoA <-> 3 Hydroxyphenylbutanoyl CoA  (cytosol)
   Genes: k141_78_5 or k141_98_161

83. 3 hydroxyacyl CoA dehydrogenase  3 oxophenybutyryl CoA
   3 Hydroxyphenylbutanoyl CoA + NAD+ -> 3 Oxophenylbutanoyl CoA + H+ + NADH  (cytosol)
   Genes: k141_78_5

84. Acetyl CoA C acyltransferase  3 oxophenylbutyryl CoA
   3 Oxophenylbutanoyl CoA + CoA -> Acetyl-CoA + Phenylacetyl-CoA  (cytosol)
   Genes: k141_78_6

85. Fatty acid  CoA ligase  Phenyl pentanoate transport via vectoral Co A coupling
   ATP [cytosol] + CoA [cytosol] + H+ [periplasm] + 5 phenylvaleric acid [periplasm] -> AMP [cytosol] + H+ [cytosol] + Diphosphate [cytosol] + Phenyl Pentanoyl CoA Phe C50CoA [cytosol]
   Genes: k141_60_167

86. Acyl CoA dehydrogenase  Phenylpentanoyl CoA
   FAD + Phenyl Pentanoyl CoA Phe C50CoA + 2 H+ <-> FADH2 + Phenyl pent 2 enoyl CoA  (cytosol)
   Genes: k141_75_32

87. 3 hydroxyacyl CoA dehydratase  3 hydroxyphenylpentanoyl CoA
   H2O + Phenyl pent 2 enoyl CoA <-> 3 Hydroxyphenylpentanoyl CoA  (cytosol)
   Genes: k141_78_5 or k141_98_161

88. 3 hydroxyacyl CoA dehydrogenase  3 oxophenypentanoyl CoA
   3 Hydroxyphenylpentanoyl CoA + NAD+ -> 3 Oxophenylpentanoyl CoA + H+ + NADH  (cytosol)
   Genes: k141_78_5

89. Acetyl CoA C acyltransferase  3 oxophenylpentaoyl CoA
   3 Oxophenylpentanoyl CoA + CoA -> Acetyl-CoA + 3 Phenyl propionyl CoA Phe C30 CoA  (cytosol)
   Genes: k141_78_6

90. Acyl CoA dehydrogenase  Phenylpropionyl CoA
   FAD + 3 Phenyl propionyl CoA Phe C30 CoA + 2 H+ <-> Cinnamoyl CoA + FADH2  (cytosol)
   Genes: k141_75_32

91. Cinnamoyl CoA Hydrolase
   Cinnamoyl CoA + H2O -> Trans-Cinnamate + CoA + H+  (cytosol)

92. Fatty acid  CoA ligase  Phenyl hexanoate transport via vectoral Co A coupling
   ATP [cytosol] + CoA [cytosol] + H+ [periplasm] + 6 Phenylhexanoic acid [periplasm] -> AMP [cytosol] + H+ [cytosol] + Phenyl Hexanoyl CoA Phe C160CoA [cytosol] + Diphosphate [cytosol]
   Genes: k141_60_167

93. Fatty acid  CoA ligase  Phenyl heptanoate transport via vectoral Co A coupling
   ATP [cytosol] + CoA [cytosol] + H+ [periplasm] + 7 Phenylheptanoic acid [periplasm] -> AMP [cytosol] + H+ [cytosol] + Phenyl Heptanoyl CoA Phe C70CoA [cytosol] + Diphosphate [cytosol]
   Genes: k141_60_167

94. Acyl CoA dehydrogenase  Phenylheptanoyl CoA
   FAD + Phenyl Heptanoyl CoA Phe C70CoA + 2 H+ <-> FADH2 + Phenyl hepta 2 enoyl CoA  (cytosol)
   Genes: k141_75_32

95. 3 hydroxyacyl CoA dehydratase  3 hydroxyphenylheptanoyl CoA
   H2O + Phenyl hepta 2 enoyl CoA <-> 3 Hydroxyphenylheptanoyl CoA  (cytosol)
   Genes: k141_78_5 or k141_98_161

96. 3 hydroxyacyl CoA dehydrogenase  3 oxophenyheptanoyl CoA
   3 Hydroxyphenylheptanoyl CoA + NAD+ -> 3 Oxophenylheptanoyl CoA + H+ + NADH  (cytosol)
   Genes: k141_78_5

97. Acetyl CoA C acyltransferase  3 oxophenylheptanoyl CoA
   3 Oxophenylheptanoyl CoA + CoA -> Acetyl-CoA + Phenyl Pentanoyl CoA Phe C50CoA  (cytosol)
   Genes: k141_78_6

98. Fatty acid  CoA ligase  Phenyl octanoate transport via vectoral Co A coupling
   ATP [cytosol] + CoA [cytosol] + H+ [periplasm] + 8 Phenyloctanoic acid [periplasm] -> AMP [cytosol] + H+ [cytosol] + Phenyl Octanoyl CoA Phe C80CoA [cytosol] + Diphosphate [cytosol]
   Genes: k141_60_167

99. Fatty acid  CoA ligase  Phenyl nonanoate transport via vectoral Co A coupling
   ATP [cytosol] + CoA [cytosol] + H+ [periplasm] + 9 Phenylnonanoic acid [periplasm] -> AMP [cytosol] + H+ [cytosol] + Phenyl nonanoyl CoA Phe C90CoA [cytosol] + Diphosphate [cytosol]
   Genes: k141_60_167

100. Acyl CoA dehydrogenase  Phenylnonanoyl CoA
   FAD + Phenyl nonanoyl CoA Phe C90CoA + 2 H+ <-> FADH2 + Phenyl nona 2 enoyl CoA  (cytosol)
   Genes: k141_75_32

101. 3 hydroxyacyl CoA dehydratase  3 hydroxyphenylnonanoyl CoA
   H2O + Phenyl nona 2 enoyl CoA <-> 3 Hydroxyphenylnonanoyl CoA  (cytosol)
   Genes: k141_78_5 or k141_98_161

102. 3 hydroxyacyl CoA dehydrogenase  3 oxophenynonanoyl CoA
   3 Hydroxyphenylnonanoyl CoA + NAD+ -> 3 Oxophenylnonanoyl CoA + H+ + NADH  (cytosol)
   Genes: k141_78_5

103. Acetyl CoA C acyltransferase  3 oxophenylnonanoyl CoA
   3 Oxophenylnonanoyl CoA + CoA -> Acetyl-CoA + Phenyl Heptanoyl CoA Phe C70CoA  (cytosol)
   Genes: k141_78_6

104. Fatty acid  CoA ligase  6 acetylthiohexanoate transport via vectoral Co A coupling
   6 acetylthiohexanoic acid [periplasm] + ATP [cytosol] + CoA [cytosol] + H+ [periplasm] -> 6 Acetylthiohexanoyl CoA [cytosol] + AMP [cytosol] + H+ [cytosol] + Diphosphate [cytosol]
   Genes: k141_60_167

105. Acyl CoA dehydrogenase  6 acetylthiohexanoyl CoA
   6 Acetylthiohexanoyl CoA + FAD + 2 H+ <-> 6 acetylthiohex 2 enoyl CoA + FADH2  (cytosol)
   Genes: k141_75_32

106. 3 hydroxyacyl CoA dehydratase  3 hydroxy 6 acetylthiohexanoyl CoA
   6 acetylthiohex 2 enoyl CoA + H2O <-> 3 Hydroxy 6 acetylthiohexanoyl CoA  (cytosol)
   Genes: k141_78_5 or k141_98_161

107. 3 hydroxyacyl CoA dehydrogenase  3 oxo 6acetylthiohexanoyl CoA
   3 Hydroxy 6 acetylthiohexanoyl CoA + NAD+ -> 3 Oxo 6 acetylthiohexanoyl CoA + H+ + NADH  (cytosol)
   Genes: k141_78_5

108. Acetyl CoA C acyltransferase  3 oxo 6 acetylthiohexanoyl CoA
   3 Oxo 6 acetylthiohexanoyl CoA + CoA -> 4 Acetylthiobutanoyl CoA + Acetyl-CoA  (cytosol)
   Genes: k141_78_6 or k141_96_28

109. Acyl CoA dehydrogenase  4 acetylthiobutanoyl CoA
   4 Acetylthiobutanoyl CoA + FAD + 2 H+ <-> 4 acetylthiobut 2 enoyl CoA + FADH2  (cytosol)
   Genes: k141_75_32

110. 3 hydroxyacyl CoA dehydratase  3 hydroxy 4 acetylthiobutanoyl CoA
   4 acetylthiobut 2 enoyl CoA + H2O <-> 3 Hydroxy 4 acetylthiobutanyl CoA  (cytosol)
   Genes: k141_78_5 or k141_98_161

111. 3 hydroxyacyl CoA dehydrogenase  3 oxo  11Z  octadecenyl CoA
   3 hydroxy 11Z octadecenyl CoA + NAD+ -> 3 oxo 11Z octadecenyl CoA + H+ + NADH  (cytosol)
   Genes: k141_78_5

112. Acetyl CoA C acyltransferase  cis hexadec 9 enoyl CoA
   3 oxo 11Z octadecenyl CoA + CoA -> Acetyl-CoA + Hexadecenoyl-CoA (n-C16:1CoA)  (cytosol)
   Genes: k141_78_6 or k141_96_28

113. 3 hydroxyacyl CoA dehydrogenase  3 oxo  9Z  hexadecenyl CoA
   S 3 hydroxy 9Z hexadecenyl CoA + NAD+ -> 3 oxo 9Z hexadecenyl CoA + H+ + NADH  (cytosol)
   Genes: k141_78_5

114. Acetyl CoA C acyltransferase  cis tetradec 7 enoyl CoA
   3 oxo 9Z hexadecenyl CoA + CoA -> Acetyl-CoA + Tetradecenoyl-CoA (n-C14:1CoA)  (cytosol)
   Genes: k141_78_6 or k141_96_28

115. 3 hydroxyacyl CoA dehydrogenase  3 oxo  7Z  tetradecenyl CoA
   S 3 hydroxy 7Z tetradecenyl CoA + NAD+ -> 3 oxo 7Z tetradecenyl CoA + H+ + NADH  (cytosol)
   Genes: k141_78_5

116. Acetyl CoA C acyltransferase  cis dodedec 5 enoyl CoA  C121d5
   3 oxo 7Z tetradecenyl CoA + CoA -> Acetyl-CoA + Cis dodedec 5 enoyl CoA  (cytosol)
   Genes: k141_78_6 or k141_96_28

117. 3 hydroxyacyl CoA dehydrogenase  3 oxo  5Z  dodedecenyl CoA
   S 3 hydroxy 5Z dodedecenyl CoA + NAD+ -> 3 oxo 5Z dodedecenyl CoA + H+ + NADH  (cytosol)
   Genes: k141_78_5

118. Acetyl CoA C acyltransferase  cis dec 3 enoyl CoA  C101d3
   3 oxo 5Z dodedecenyl CoA + CoA -> Acetyl-CoA + 1-decanoyl-CoA  (cytosol)
   Genes: k141_78_6 or k141_96_28

119. Decenyl coa cis trans isomerization  cis dec 3 enoyl CoA
   1-decanoyl-CoA -> Trans-Dec-2-enoyl-CoA + H+  (cytosol)
   Genes: k141_78_5

120. 3 hydroxyacyl CoA dehydrogenase  3 oxo  9Z  octadecenyl CoA
   S 3 hydroxy 9Z octadecenyl CoA + NAD+ -> 3 oxo 9Z octadecenyl CoA + H+ + NADH  (cytosol)
   Genes: k141_78_5

121. Acetyl CoA C acyltransferase  cis hexadec 7 enoyl CoA
   3 oxo 9Z octadecenyl CoA + CoA -> Acetyl-CoA + Cis hexadec 7 enoyl CoA  (cytosol)
   Genes: k141_78_6 or k141_96_28

122. 3 hydroxyacyl CoA dehydrogenase  3 oxo  7Z  hexadecenyl CoA
   S 3 hydroxy 7Z hexadecenyl CoA + NAD+ -> 3 oxo 7Z hexadecenyl CoA + H+ + NADH  (cytosol)
   Genes: k141_78_5

123. Acetyl CoA C acyltransferase  cis tetradec 5 enoyl CoA
   3 oxo 7Z hexadecenyl CoA + CoA -> Acetyl-CoA + Cis tetradec 5 enoyl CoATetradecenoyl CoA n C141d5CoA  (cytosol)
   Genes: k141_78_6 or k141_96_28

124. 3 hydroxyacyl CoA dehydrogenase  3 oxo  5Z  tetradecenyl CoA
   3-hydroxy-(5Z)-dodecenoyl-CoA + NAD+ -> 3 oxo 5Z tetradecenyl CoA + H+ + NADH  (cytosol)
   Genes: k141_78_5

125. Acetyl CoA C acyltransferase  cis dodedec 3 enoyl CoA  C121d3
   3 oxo 5Z tetradecenyl CoA + CoA -> Acetyl-CoA + Cis dodedec 3 enoyl CoAdodedecenoyl CoA n C121d3CoA  (cytosol)
   Genes: k141_78_6 or k141_96_28

126. Dodecenyl coa cis trans isomerization  cis dodec 3 enoyl CoA
   Cis dodedec 3 enoyl CoAdodedecenoyl CoA n C121d3CoA -> Trans-Dodec-2-enoyl-CoA  (cytosol)
   Genes: k141_78_5

127. 3 hydroxyacyl CoA dehydrogenase  3 oxo  6Z  octadecenyl CoA
   S 3 hydroxy 6Z octadecenyl CoA + NAD+ -> 3 oxo 6Z octadecenyl CoA + H+ + NADH  (cytosol)
   Genes: k141_78_5

128. Acetyl CoA C acyltransferase  cis hexadec 4 enoyl CoA
   3 oxo 6Z octadecenyl CoA + CoA -> Acetyl-CoA + Cis hexadec 4 enoyl CoA  (cytosol)
   Genes: k141_78_6 or k141_96_28

129. 3 hydroxyacyl CoA dehydrogenase  3 oxo  4Z  hexadecenyl CoA
   S 3 hydroxy 4Z hexadecenyl CoA + NAD+ -> 3 oxo 4Z hexadecenyl CoA + H+ + NADH  (cytosol)
   Genes: k141_78_5

130. Acetyl CoA C acyltransferase  cis tetradec 2 enoyl CoA
   3 oxo 4Z hexadecenyl CoA + CoA -> Acetyl-CoA + Cis tetradec 2 enoyl CoATetradecenoyl CoA n C141 2Z CoA  (cytosol)
   Genes: k141_78_6 or k141_96_28

131. Cis trans enoyl CoA isomerase  cis tetradec 2 enoyl CoA
   Cis tetradec 2 enoyl CoATetradecenoyl CoA n C141 2Z CoA <-> Trans-Tetradec-2-enoyl-CoA  (cytosol)

132. 3 hydroxyacyl CoA dehydrogenase  3 oxo  9Z 12Z  octadec dienyl CoA
   S 3 hydroxy 9Z 12Z octadecedienyl CoA + NAD+ -> 3 oxo 9Z 12Z octadec dienyl CoA + H+ + NADH  (cytosol)
   Genes: k141_78_5

133. Acetyl CoA C acyltransferase  cis cis hexadec 7 10 dienoyl CoA
   3 oxo 9Z 12Z octadec dienyl CoA + CoA -> Acetyl-CoA + Cis cis hexadec 7 10 dienoyl CoA  (cytosol)
   Genes: k141_78_6 or k141_96_28

134. 3 hydroxyacyl CoA dehydrogenase  3 oxo  7Z 10Z  hexadec dienyl CoA
   3-hydroxy-(7Z,10Z)-hexadecadienoyl-CoA + NAD+ -> 3-oxo-(7Z,10Z)-hexadecadienoyl-CoA + H+ + NADH  (cytosol)
   Genes: k141_78_5

135. Acetyl CoA C acyltransferase  cis cis tetradec 5 8 dienoyl CoA
   3-oxo-(7Z,10Z)-hexadecadienoyl-CoA + CoA -> Acetyl-CoA + Cis cis tetradec 5 8 dienoyl CoA  (cytosol)
   Genes: k141_78_6 or k141_96_28

136. 3 hydroxyacyl CoA dehydrogenase  3 oxo  5Z 8Z  tetradec dienyl CoA
   S 3 hydroxy 5Z 8Z tetradecedienyl CoA + NAD+ -> 3 oxo 5Z 8Z tetradec dienyl CoA + H+ + NADH  (cytosol)
   Genes: k141_78_5

137. Acetyl CoA C acyltransferase  cis cis dodedec 3 6 dienoyl CoA
   3 oxo 5Z 8Z tetradec dienyl CoA + CoA -> Acetyl-CoA + Cis cis dodedec 3 6 dienoyl CoA  (cytosol)
   Genes: k141_78_6 or k141_96_28

138. Cis trans isomerization  cis trans isomerization  3Z 6Z dodec dienoyl CoA
   Cis cis dodedec 3 6 dienoyl CoA -> Trans cis dodedec 2 6 dienoyl CoA  (cytosol)
   Genes: k141_78_5

139. 3 hydroxyacyl CoA dehydrogenase  3 oxo  6Z  dodedecenyl CoA
   S 3 hydroxy 6Z dodedecenyl CoA + NAD+ -> 3 oxo 6Z dodedecenyl CoA + H+ + NADH  (cytosol)
   Genes: k141_78_5

140. Acetyl CoA C acyltransferase  4 cis decenoyl CoA
   3 oxo 6Z dodedecenyl CoA + CoA -> Acetyl-CoA + 4 cis decenoyl CoA  (cytosol)
   Genes: k141_78_6 or k141_96_28

141. 3 hydroxyacyl CoA dehydrogenase  3 oxo  4Z  decenyl CoA
   3 Hydroxy 4Z decenoyl CoA + NAD+ -> 3 oxo 4Z decenoyl CoA + H+ + NADH  (cytosol)
   Genes: k141_78_5